# Metabolic pathways - Komagataella phaffii (part 3 of 8)
KEGG pathway ppa01100
Organism: Komagataella phaffii (Eukaryotes > Fungi > Ascomycetes > Pichiomycetes)
Derived from the reference map by orthology, which does not show that the pathway is active here.

Ornithine biosynthesis, glutamate => ornithine (module M00028, complete in this genome):
3. N-Acetyl-L-glutamate 5-phosphate <=> N-Acetyl-L-glutamate 5-semialdehyde. N-Acetyl-L-glutamate 5-semialdehyde + Orthophosphate + NADP+ <=> N-Acetyl-L-glutamate 5-phosphate + NADPH + H+ (R03443, EC 1.2.1.38). Catalysed by N-acetyl-gamma-glutamyl-phosphate reductase / acetylglutamate kinase: PAS_chr2-1_0168.
4. N-Acetyl-L-glutamate 5-semialdehyde <=> N-Acetylornithine. N-Acetylornithine + 2-Oxoglutarate <=> N-Acetyl-L-glutamate 5-semialdehyde + L-Glutamate (R02283, EC 2.6.1.11). Catalysed by acetylornithine aminotransferase: PAS_chr4_0645.
5. N-Acetylornithine <=> L-Ornithine. N-Acetylornithine + L-Glutamate <=> L-Ornithine + N-Acetyl-L-glutamate (R02282, EC 2.3.1.35). Catalysed by glutamate N-acetyltransferase / amino-acid N-acetyltransferase: PAS_chr3_0176.

Pyrimidine ribonucleotide biosynthesis, UMP => UDP/UTP,CDP/CTP (module M00052, complete in this genome):
1. UMP <=> UDP. ATP + UMP <=> ADP + UDP (R00158, EC 2.7.4.14). Catalysed by UMP-CMP kinase: PAS_chr2-1_0543.
2. UDP <=> UTP. ATP + UDP <=> ADP + UTP (R00156, EC 2.7.4.6). Catalysed by nucleoside-diphosphate kinase: PAS_chr2-2_0059.
3. UTP <=> CTP. ATP + UTP + Ammonia <=> ADP + Orthophosphate + CTP (R00571, EC 6.3.4.2). Catalysed by CTP synthase: PAS_chr4_0994. Alternatively: ATP + UTP + L-Glutamine + H2O <=> ADP + Orthophosphate + CTP + L-Glutamate (R00573, EC 6.3.4.2). Catalysed by CTP synthase: PAS_chr4_0994.
4. CTP <=> CDP. ATP + CDP <=> ADP + CTP (R00570, EC 2.7.4.6). Catalysed by nucleoside-diphosphate kinase: PAS_chr2-2_0059.

C1-unit interconversion, eukaryotes (module M00141, complete in this genome):
1. Tetrahydrofolate <=> 5,10-Methylenetetrahydrofolate. 5,10-Methylenetetrahydrofolate + Glycine + H2O <=> Tetrahydrofolate + L-Serine (R00945, EC 2.1.2.1). Catalysed by glycine hydroxymethyltransferase: PAS_chr4_0415, PAS_chr4_0587.
2. 5,10-Methylenetetrahydrofolate <=> 5,10-Methenyltetrahydrofolate. 5,10-Methylenetetrahydrofolate + NADP+ <=> 5,10-Methenyltetrahydrofolate + NADPH (R01220, EC 1.5.1.5). Catalysed by methylenetetrahydrofolate dehydrogenase (NADP+) / methenyltetrahydrofolate cyclohydrolase / formyltetrahydrofolate synthetase: PAS_chr1-4_0632. Alternatively: 5,10-Methylenetetrahydrofolate + NAD+ <=> 5,10-Methenyltetrahydrofolate + NADH (R01218, EC 1.5.1.15). Catalysed by methylenetetrahydrofolate dehydrogenase (NAD+): PAS_chr1-3_0220.
3. 5,10-Methenyltetrahydrofolate <=> 10-Formyltetrahydrofolate. 5,10-Methenyltetrahydrofolate + H2O <=> 10-Formyltetrahydrofolate + H+ (R01655, EC 3.5.4.9). Catalysed by methylenetetrahydrofolate dehydrogenase (NADP+) / methenyltetrahydrofolate cyclohydrolase / formyltetrahydrofolate synthetase: PAS_chr1-4_0632.
4. 10-Formyltetrahydrofolate <=> Tetrahydrofolate. Tetrahydrofolate + Formate + ATP <=> ADP + Orthophosphate + 10-Formyltetrahydrofolate (R00943, EC 6.3.4.3). Catalysed by methylenetetrahydrofolate dehydrogenase (NADP+) / methenyltetrahydrofolate cyclohydrolase / formyltetrahydrofolate synthetase: PAS_chr1-4_0632.

Pentose phosphate pathway, oxidative phase, glucose-6P => ribulose-5P (module M00006, complete in this genome):
1. beta-D-Glucose 6-phosphate <=> D-Glucono-1,5-lactone 6-phosphate. beta-D-Glucose 6-phosphate + NADP+ <=> D-Glucono-1,5-lactone 6-phosphate + NADPH + H+ (R02736, EC 1.1.1.363, 1.1.1.49). Catalysed by glucose-6-phosphate 1-dehydrogenase: PAS_chr2-1_0308. Alternatively: beta-D-Glucose 6-phosphate + NAD+ <=> D-Glucono-1,5-lactone 6-phosphate + NADH + H+ (R10907, EC 1.1.1.363). Catalysed by glucose-6-phosphate 1-dehydrogenase: PAS_chr2-1_0308.
2. D-Glucono-1,5-lactone 6-phosphate <=> 6-Phospho-D-gluconate. D-Glucono-1,5-lactone 6-phosphate + H2O <=> 6-Phospho-D-gluconate (R02035, EC 3.1.1.31). Catalysed by 6-phosphogluconolactonase: PAS_chr1-1_0277, PAS_chr3_1126.
3. 6-Phospho-D-gluconate <=> D-Ribulose 5-phosphate. 6-Phospho-D-gluconate + NADP+ <=> D-Ribulose 5-phosphate + CO2 + NADPH + H+ (R01528, EC 1.1.1.44). Catalysed by 6-phosphogluconate dehydrogenase: PAS_chr3_0277. Alternatively: 6-Phospho-D-gluconate + NAD+ <=> D-Ribulose 5-phosphate + CO2 + NADH + H+ (R10221, EC 1.1.1.343). Catalysed by 6-phosphogluconate dehydrogenase: PAS_chr3_0277.

Coenzyme A biosynthesis, pantothenate => CoA (module M00120, complete in this genome):
1. Pantothenate <=> D-4'-Phosphopantothenate. ATP + Pantothenate <=> ADP + D-4'-Phosphopantothenate (R03018, EC 2.7.1.33). Catalysed by type II pantothenate kinase: PAS_chr1-1_0324.
2. D-4'-Phosphopantothenate <=> (R)-4'-Phosphopantothenoyl-L-cysteine. ATP + D-4'-Phosphopantothenate + L-Cysteine <=> AMP + Diphosphate + (R)-4'-Phosphopantothenoyl-L-cysteine (R04230, EC 6.3.2.51). Catalysed by phosphopantothenate---cysteine ligase (ATP): PAS_chr2-2_0204.
3. (R)-4'-Phosphopantothenoyl-L-cysteine <=> Pantetheine 4'-phosphate. (R)-4'-Phosphopantothenoyl-L-cysteine <=> Pantetheine 4'-phosphate + CO2 (R03269, EC 4.1.1.36). Catalysed by phosphopantothenoylcysteine decarboxylase: PAS_chr2-1_0871.
4. Pantetheine 4'-phosphate <=> Dephospho-CoA. ATP + Pantetheine 4'-phosphate <=> Diphosphate + Dephospho-CoA (R03035, EC 2.7.7.3). Catalysed by pantetheine-phosphate adenylyltransferase: PAS_chr4_0023.
5. Dephospho-CoA <=> CoA. ATP + Dephospho-CoA <=> ADP + CoA (R00130, EC 2.7.1.24). Catalysed by dephospho-CoA kinase: PAS_chr4_0477.

Guanine ribonucleotide degradation, GMP => Urate (module M00959, complete in this genome):
1. GMP <=> Guanosine. GMP + H2O <=> Guanosine + Orthophosphate (R01227, EC 3.1.3.5). Catalysed by 5'/3'-nucleotidase: PAS_chr2-1_0685.
2. Guanosine <=> Guanine. Guanosine + Orthophosphate <=> Guanine + alpha-D-Ribose 1-phosphate (R02147, EC 2.4.2.1). Catalysed by purine-nucleoside phosphorylase: PAS_chr1-1_0132.
3. Guanine <=> Xanthine. Guanine + H2O <=> Xanthine + Ammonia (R01676, EC 3.5.4.3). Catalysed by guanine deaminase: PAS_chr1-4_0524.
4. Xanthine <=> Urate. Reaction R02103 (PAS_chr2-2_0112), as in step 7 of module M00958. Alternatively: Reaction R02107 (PAS_chr2-2_0112), as in step 7 of module M00958.

Pantothenate biosynthesis, 2-oxoisovalerate/spermine => pantothenate (module M00913, complete in this genome):
1. 3-Methyl-2-oxobutanoic acid <=> 2-Dehydropantoate. 5,10-Methylenetetrahydrofolate + 3-Methyl-2-oxobutanoic acid + H2O <=> Tetrahydrofolate + 2-Dehydropantoate (R01226, EC 2.1.2.11). Catalysed by 3-methyl-2-oxobutanoate hydroxymethyltransferase: PAS_chr3_1012.
2. 2-Dehydropantoate <=> (R)-Pantoate. (R)-Pantoate + NADP+ <=> 2-Dehydropantoate + NADPH + H+ (R02472, EC 1.1.1.169). Catalysed by 2-dehydropantoate 2-reductase: PAS_chr4_0968.
3. New starting compound: Spermine <=> 3-Aminopropanal. Spermine + Oxygen + H2O <=> Spermidine + 3-Aminopropanal + Hydrogen peroxide (R09076, EC 1.5.3.17). Catalysed by polyamine oxidase: PAS_chr3_0922.
4. 3-Aminopropanal <=> beta-Alanine. 3-Aminopropanal + NAD+ + H2O <=> beta-Alanine + NADH + H+ (R00904, EC 1.2.1.3). Catalysed by aldehyde dehydrogenase (NAD+): PAS_chr1-4_0064, PAS_chr2-1_0453, PAS_chr2-1_0853, PAS_chr3_0987, PAS_chr4_0043, PAS_chr4_0254.
5. (R)-Pantoate + beta-Alanine <=> Pantothenate. ATP + (R)-Pantoate + beta-Alanine <=> AMP + Diphosphate + Pantothenate (R02473, EC 6.3.2.1). Catalysed by pantoate--beta-alanine ligase: PAS_chr1-4_0198.

GABA (gamma-Aminobutyrate) shunt (module M00027, complete in this genome):
1. L-Glutamate <=> 4-Aminobutanoate. L-Glutamate <=> 4-Aminobutanoate + CO2 (R00261, EC 4.1.1.15). Catalysed by glutamate decarboxylase: PAS_chr2-1_0343, PAS_chr3_0965.
2. 4-Aminobutanoate <=> Succinate semialdehyde. 4-Aminobutanoate + 2-Oxoglutarate <=> Succinate semialdehyde + L-Glutamate (R01648, EC 2.6.1.19). Catalysed by 4-aminobutyrate aminotransferase / (S)-3-amino-2-methylpropionate transaminase: PAS_chr2-1_0107, PAS_chr4_0677.
3. Succinate semialdehyde <=> Succinate. Succinate semialdehyde + NAD+ + H2O <=> Succinate + NADH + H+ (R00713, EC 1.2.1.16). Catalysed by succinate-semialdehyde dehydrogenase / glutarate-semialdehyde dehydrogenase: PAS_chr1-3_0024. Alternatively: Succinate semialdehyde + NADP+ + H2O <=> Succinate + NADPH + H+ (R00714, EC 1.2.1.16, 1.2.1.79). Catalysed by succinate-semialdehyde dehydrogenase / glutarate-semialdehyde dehydrogenase: PAS_chr1-3_0024.

Adenine ribonucleotide biosynthesis, IMP => ADP,ATP (module M00049, complete in this genome):
1. IMP <=> N6-(1,2-Dicarboxyethyl)-AMP. GTP + IMP + L-Aspartate <=> GDP + Orthophosphate + N6-(1,2-Dicarboxyethyl)-AMP (R01135, EC 6.3.4.4). Catalysed by adenylosuccinate synthase: PAS_chr4_0613.
2. N6-(1,2-Dicarboxyethyl)-AMP <=> AMP. N6-(1,2-Dicarboxyethyl)-AMP <=> Fumarate + AMP (R01083, EC 4.3.2.2). Catalysed by adenylosuccinate lyase: PAS_chr2-2_0329.
3. AMP => ADP. ATP + AMP <=> 2 ADP (R00127, EC 2.7.4.3). Catalysed by adenylate kinase: PAS_chr3_0257; adenylate kinase: PAS_chr2-1_0493. Alternatively: Nucleoside triphosphate + AMP <=> NDP + ADP (R00333, EC 2.7.4.10). Catalysed by nucleoside-triphosphate--adenylate kinase: PAS_chr2-1_0111.
4. ADP <=> ATP. ATP + NDP <=> ADP + Nucleoside triphosphate (R00331, EC 2.7.4.6). Catalysed by nucleoside-diphosphate kinase: PAS_chr2-2_0059.

Formaldehyde assimilation, xylulose monophosphate pathway (module M00344, complete in this genome):
1. Formaldehyde <=> Glycerone. D-Xylulose 5-phosphate + Formaldehyde <=> D-Glyceraldehyde 3-phosphate + Glycerone (R01440, EC 2.2.1.3). Catalysed by dihydroxyacetone synthase: PAS_chr3_0832, PAS_chr3_0834.
2. Glycerone <=> Glycerone phosphate. ATP + Glycerone <=> ADP + Glycerone phosphate (R01011, EC 2.7.1.29). Catalysed by triose/dihydroxyacetone kinase / FAD-AMP lyase (cyclizing): PAS_chr3_0841.
3. Glycerone phosphate <=> D-Fructose 1,6-bisphosphate. Reaction R01068 (PAS_chr1-1_0072, PAS_chr1-1_0319), as in step 4 of module M00001.
4. D-Fructose 1,6-bisphosphate <=> D-Fructose 6-phosphate. Reaction R00762 (PAS_chr3_0868), as in step 8 of module M00003.

Glycine cleavage system (module M00621, complete in this genome):
1. Glycine + Lipoylprotein <=> [Protein]-S8-aminomethyldihydrolipoyllysine + CO2 (R03425, EC 1.4.4.2). Catalysed by glycine cleavage system P protein (glycine dehydrogenase): PAS_FragB_0053.
2. [Protein]-S8-aminomethyldihydrolipoyllysine + Tetrahydrofolate <=> Dihydrolipoylprotein + 5,10-Methylenetetrahydrofolate + Ammonia (R04125, EC 2.1.2.10). Catalysed by glycine cleavage system T protein (aminomethyltransferase): PAS_chr2-2_0492.
3. Dihydrolipoylprotein <=> Lipoylprotein. Dihydrolipoylprotein + NAD+ <=> Lipoylprotein + NADH + H+ (R03815, EC 1.8.1.4). Catalysed by dihydrolipoyl dehydrogenase: PAS_chr2-2_0048.
4. From the substrate of step 2: Glycine + Tetrahydrofolate <=> Ammonia + 5,10-Methylenetetrahydrofolate. Glycine + Tetrahydrofolate + NAD+ <=> 5,10-Methylenetetrahydrofolate + Ammonia + CO2 + NADH + H+ (R01221, EC 1.4.1.27). Catalysed by glycine cleavage system P protein (glycine dehydrogenase): PAS_FragB_0053; dihydrolipoyl dehydrogenase: PAS_chr2-2_0048; glycine cleavage system T protein (aminomethyltransferase): PAS_chr2-2_0492; glycine cleavage system H protein: PAS_FragB_0009.

Leucine biosynthesis, 2-oxoisovalerate => 2-oxoisocaproate (module M00432, complete in this genome):
1. 3-Methyl-2-oxobutanoic acid + Acetyl-CoA <=> alpha-Isopropylmalate. alpha-Isopropylmalate + CoA <=> Acetyl-CoA + 3-Methyl-2-oxobutanoic acid + H2O (R01213, EC 2.3.3.13). Catalysed by 2-isopropylmalate synthase: PAS_chr2-1_0415.
2. alpha-Isopropylmalate => (2R,3S)-3-Isopropylmalate. alpha-Isopropylmalate <=> 2-Isopropylmaleate + H2O (R03968, EC 4.2.1.33). Catalysed by 3-isopropylmalate dehydratase: PAS_chr2-1_0368. Then: (2R,3S)-3-Isopropylmalate <=> 2-Isopropylmaleate + H2O (R04001, EC 4.2.1.33). Catalysed by 3-isopropylmalate dehydratase: PAS_chr2-1_0368.
3. (2R,3S)-3-Isopropylmalate <=> 4-Methyl-2-oxopentanoate. (2R,3S)-3-Isopropylmalate + NAD+ <=> (2S)-2-Isopropyl-3-oxosuccinate + NADH + H+ (R04426, EC 1.1.1.85). Catalysed by 3-isopropylmalate dehydrogenase: PAS_chr3_0039. Then: 4-Methyl-2-oxopentanoate + CO2 <=> (2S)-2-Isopropyl-3-oxosuccinate (R01652). Non-enzymatic.

Fatty acid biosynthesis, initiation (module M00082, complete in this genome):
1. Acetyl-CoA <=> Malonyl-CoA. ATP + Acetyl-CoA + HCO3- <=> ADP + Orthophosphate + Malonyl-CoA (R00742, EC 6.4.1.2). Catalysed by acetyl-CoA carboxylase / biotin carboxylase 1: PAS_chr1-4_0249.
2. Malonyl-CoA <=> Malonyl-[acyl-carrier protein]. Malonyl-CoA + Acyl-carrier protein <=> CoA + Malonyl-[acyl-carrier protein] (R01626, EC 2.3.1.39, 2.3.1.86). Catalysed by [acyl-carrier-protein] S-malonyltransferase: PAS_chr2-1_0224; fatty acid synthase subunit beta, fungi type: Beta subunit of fatty acid synthetase.
3. From the substrate of step 1: Acetyl-CoA <=> Acetyl-[acyl-carrier protein]. Acetyl-CoA + Acyl-carrier protein <=> CoA + Acetyl-[acyl-carrier protein] (R01624, EC 2.3.1.86). Catalysed by fatty acid synthase subunit beta, fungi type: Beta subunit of fatty acid synthetase.
4. Acetyl-[acyl-carrier protein] + Malonyl-[acyl-carrier protein] <=> Acetoacetyl-[acp]. Reaction R04355 (PAS_chr1-4_0295, PAS_chr4_0511), as in step 1 of module M00083.

Ceramide biosynthesis (module M00094, complete in this genome):
1. Palmitoyl-CoA + L-Serine <=> 3-Dehydrosphinganine. Palmitoyl-CoA + L-Serine <=> 3-Dehydrosphinganine + CoA + CO2 (R01281, EC 2.3.1.50). Catalysed by serine palmitoyltransferase: PAS_FragB_0040, PAS_chr3_0733.
2. 3-Dehydrosphinganine <=> Sphinganine. Sphinganine + NADP+ <=> 3-Dehydrosphinganine + NADPH + H+ (R02978, EC 1.1.1.102). Catalysed by 3-dehydrosphinganine reductase: PAS_chr1-4_0149.
3. Sphinganine <=> Dihydroceramide. Acyl-CoA + Sphinganine <=> CoA + Dihydroceramide (R06517, EC 2.3.1.297). Catalysed by very-long-chain ceramide synthase: PAS_chr1-1_0358, PAS_chr2-2_0193.
4. Dihydroceramide <=> N-Acylsphingosine. Dihydroceramide + 2 Ferrocytochrome b5 + Oxygen + 2 H+ <=> N-Acylsphingosine + 2 Ferricytochrome b5 + 2 H2O (R06519, EC 1.14.19.17). Catalysed by sphingolipid 4-desaturase/C4-monooxygenase: PAS_chr3_0939.

UDP-GlcNAc biosynthesis, eukaryotes, Fru-6P => UDP-GlcNAc (module M00892, complete in this genome):
1. D-Fructose 6-phosphate <=> D-Glucosamine 6-phosphate. L-Glutamine + D-Fructose 6-phosphate <=> L-Glutamate + D-Glucosamine 6-phosphate (R00768, EC 2.6.1.16). Catalysed by glutamine---fructose-6-phosphate transaminase (isomerizing): PAS_chr2-1_0626.
2. D-Glucosamine 6-phosphate <=> N-Acetyl-D-glucosamine 6-phosphate. Acetyl-CoA + D-Glucosamine 6-phosphate <=> CoA + N-Acetyl-D-glucosamine 6-phosphate (R02058, EC 2.3.1.4). Catalysed by glucosamine-phosphate N-acetyltransferase: PAS_chr4_0060.
3. N-Acetyl-D-glucosamine 6-phosphate <=> N-Acetyl-alpha-D-glucosamine 1-phosphate (R08193, EC 5.4.2.3). Catalysed by phosphoacetylglucosamine mutase: PAS_chr1-1_0067.
4. N-Acetyl-alpha-D-glucosamine 1-phosphate <=> UDP-N-acetyl-alpha-D-glucosamine. UTP + N-Acetyl-alpha-D-glucosamine 1-phosphate <=> Diphosphate + UDP-N-acetyl-alpha-D-glucosamine (R00416, EC 2.7.7.23). Catalysed by UDP-N-acetylglucosamine/UDP-N-acetylgalactosamine diphosphorylase: PAS_chr3_0676.

Proline metabolism (module M00972, complete in this genome):
1. L-Ornithine <=> L-Glutamate 5-semialdehyde. L-Ornithine + 2-Oxoglutarate <=> L-Glutamate 5-semialdehyde + L-Glutamate (R00667, EC 2.6.1.13). Catalysed by ornithine--oxo-acid transaminase: PAS_chr3_0410.
2. L-Glutamate 5-semialdehyde <=> (S)-1-Pyrroline-5-carboxylate. L-Glutamate 5-semialdehyde <=> (S)-1-Pyrroline-5-carboxylate + H2O (R03314). Non-enzymatic.
3. (S)-1-Pyrroline-5-carboxylate <=> L-Proline. L-Proline + NAD+ <=> (S)-1-Pyrroline-5-carboxylate + NADH + H+ (R01248, EC 1.5.1.2). Catalysed by pyrroline-5-carboxylate reductase: PAS_chr4_0398. Alternatively: L-Proline + NADP+ <=> (S)-1-Pyrroline-5-carboxylate + NADPH + H+ (R01251, EC 1.5.1.2). Catalysed by pyrroline-5-carboxylate reductase: PAS_chr4_0398.
4. L-Proline <=> (S)-1-Pyrroline-5-carboxylate. L-Proline + Quinone <=> (S)-1-Pyrroline-5-carboxylate + Hydroquinone (R01253, EC 1.5.5.2). Catalysed by proline dehydrogenase: PAS_chr1-3_0269.

Serine biosynthesis, glycerate-3P => serine (module M00020, complete in this genome):
1. 3-Phospho-D-glycerate <=> 3-Phosphonooxypyruvate. 3-Phospho-D-glycerate + NAD+ <=> 3-Phosphonooxypyruvate + NADH + H+ (R01513, EC 1.1.1.95). Catalysed by D-3-phosphoglycerate dehydrogenase / 2-oxoglutarate reductase: PAS_chr2-1_0657.
2. 3-Phosphonooxypyruvate <=> O-Phospho-L-serine. O-Phospho-L-serine + 2-Oxoglutarate <=> 3-Phosphonooxypyruvate + L-Glutamate (R04173, EC 2.6.1.52). Catalysed by phosphoserine aminotransferase: PAS_chr3_0566.
3. O-Phospho-L-serine <=> L-Serine. O-Phospho-L-serine + H2O <=> L-Serine + Orthophosphate (R00582, EC 3.1.3.3). Catalysed by phosphoserine phosphatase: PAS_chr4_0285.

Phenylalanine biosynthesis, chorismate => phenylpyruvate => phenylalanine (module M00024, complete in this genome):
1. Chorismate <=> Prephenate (R01715, EC 5.4.99.5). Catalysed by chorismate mutase: PAS_chr4_0050.
2. Prephenate <=> Phenylpyruvate. Prephenate <=> Phenylpyruvate + H2O + CO2 (R01373, EC 4.2.1.51). Catalysed by prephenate dehydratase: PAS_chr4_0437.
3. Phenylpyruvate <=> L-Phenylalanine. L-Phenylalanine + 2-Oxoglutarate <=> Phenylpyruvate + L-Glutamate (R00694, EC 2.6.1.1, 2.6.1.5, 2.6.1.57, 2.6.1.9). Catalysed by histidinol-phosphate aminotransferase: PAS_chr2-1_0684; aromatic amino acid aminotransferase I / 2-aminoadipate transaminase: PAS_chr1-4_0608; aromatic amino acid aminotransferase II: PAS_chr1-3_0154, PAS_chr4_0147; aspartate aminotransferase, cytoplasmic: PAS_chr4_0974; aspartate aminotransferase, mitochondrial: Cytosolic aspartate aminotransferase (PAS_chr1-1_0200).

Tyrosine biosynthesis, chorismate => HPP => tyrosine (module M00025, complete in this genome):
1. Chorismate <=> Prephenate. Reaction R01715 (PAS_chr4_0050), as in step 1 of module M00024.
2. Prephenate <=> 3-(4-Hydroxyphenyl)pyruvate. Prephenate + NADP+ <=> 3-(4-Hydroxyphenyl)pyruvate + CO2 + NADPH + H+ (R01730, EC 1.3.1.13). Catalysed by prephenate dehydrogenase (NADP+): PAS_chr2-2_0317.
3. 3-(4-Hydroxyphenyl)pyruvate <=> L-Tyrosine. L-Tyrosine + 2-Oxoglutarate <=> 3-(4-Hydroxyphenyl)pyruvate + L-Glutamate (R00734, EC 2.6.1.1, 2.6.1.5, 2.6.1.57, 2.6.1.9). Catalysed by histidinol-phosphate aminotransferase: PAS_chr2-1_0684; aromatic amino acid aminotransferase I / 2-aminoadipate transaminase: PAS_chr1-4_0608; aromatic amino acid aminotransferase II: PAS_chr1-3_0154, PAS_chr4_0147; aspartate aminotransferase, cytoplasmic: PAS_chr4_0974; aspartate aminotransferase, mitochondrial: Cytosolic aspartate aminotransferase.

C10-C20 isoprenoid biosynthesis, non-plant eukaryotes (module M00367, complete in this genome):
1. Dimethylallyl diphosphate + Isopentenyl diphosphate <=> Geranyl diphosphate. Dimethylallyl diphosphate + Isopentenyl diphosphate <=> Diphosphate + Geranyl diphosphate (R01658, EC 2.5.1.1). Catalysed by farnesyl diphosphate synthase: PAS_chr1-4_0314; geranylgeranyl diphosphate synthase, type III: PAS_chr3_1007.
2. Geranyl diphosphate + Isopentenyl diphosphate <=> trans,trans-Farnesyl diphosphate. Geranyl diphosphate + Isopentenyl diphosphate <=> Diphosphate + trans,trans-Farnesyl diphosphate (R02003, EC 2.5.1.10). Catalysed by farnesyl diphosphate synthase: PAS_chr1-4_0314; geranylgeranyl diphosphate synthase, type III: PAS_chr3_1007.
3. trans,trans-Farnesyl diphosphate + Isopentenyl diphosphate <=> Geranylgeranyl diphosphate. trans,trans-Farnesyl diphosphate + Isopentenyl diphosphate <=> Diphosphate + Geranylgeranyl diphosphate (R02061, EC 2.5.1.29). Catalysed by geranylgeranyl diphosphate synthase, type III: PAS_chr3_1007.

Proline biosynthesis, glutamate => proline (module M00015, complete in this genome):
1. L-Glutamate <=> L-Glutamyl 5-phosphate. ATP + L-Glutamate <=> ADP + L-Glutamyl 5-phosphate (R00239, EC 2.7.2.11). Catalysed by glutamate 5-kinase: PAS_chr3_0294.
2. L-Glutamyl 5-phosphate <=> L-Glutamate 5-semialdehyde. L-Glutamate 5-semialdehyde + Orthophosphate + NADP+ <=> L-Glutamyl 5-phosphate + NADPH + H+ (R03313, EC 1.2.1.41). Catalysed by glutamate-5-semialdehyde dehydrogenase: PAS_chr4_0665.
3. L-Glutamate 5-semialdehyde <=> (S)-1-Pyrroline-5-carboxylate. L-Glutamate 5-semialdehyde <=> (S)-1-Pyrroline-5-carboxylate + H2O (R03314). Non-enzymatic.
4. (S)-1-Pyrroline-5-carboxylate <=> L-Proline. Reaction R01251 (PAS_chr4_0398), as in step 3 of module M00972.

Acylglycerol degradation (module M00098, complete in this genome):
1. Triacylglycerol <=> 1,2-Diacyl-sn-glycerol. Triacylglycerol + H2O <=> 1,2-Diacyl-sn-glycerol + Fatty acid (R02250, EC 3.1.1.3). Catalysed by triacylglycerol lipase: PAS_chr2-1_0794; TAG lipase / steryl ester hydrolase / phospholipase A2 / LPA acyltransferase: PAS_chr2-1_0466; TAG lipase / lysophosphatidylethanolamine acyltransferase: PAS_chr2-1_0279; lipase ATG15: PAS_chr1-1_0465.
2. 1,2-Diacyl-sn-glycerol <=> 1-Acylglycerol. 1,2-Diacyl-sn-glycerol + H2O <=> 1-Acylglycerol + Fatty acid (R02687, EC 3.1.1.3). Catalysed by triacylglycerol lipase: PAS_chr2-1_0794; TAG lipase / steryl ester hydrolase / phospholipase A2 / LPA acyltransferase: PAS_chr2-1_0466; TAG lipase / lysophosphatidylethanolamine acyltransferase: PAS_chr2-1_0279; lipase ATG15: PAS_chr1-1_0465.
3. 1-Acylglycerol <=> Glycerol. 1-Acylglycerol + H2O <=> Glycerol + Fatty acid (R01351, EC 3.1.1.23). Catalysed by acylglycerol lipase: PAS_chr3_0986; acylglycerol lipase: PAS_chr4_0086.

UDP-Glc biosynthesis, Glc => UDP-Glc (module M00549, complete in this genome):
1. alpha-D-Glucose <=> alpha-D-Glucose 6-phosphate. Reaction R01786 (PAS_chr1-4_0447, PAS_chr1-4_0561, PAS_chr3_1192, PAS_chr4_0624), as in step 1 of module M00001.
2. alpha-D-Glucose 6-phosphate <=> D-Glucose 1-phosphate. D-Glucose 1-phosphate <=> alpha-D-Glucose 6-phosphate (R00959, EC 5.4.2.2). Catalysed by phosphoglucomutase: PAS_chr1-4_0264, PAS_chr2-1_0771.
3. D-Glucose 1-phosphate <=> UDP-glucose. UTP + D-Glucose 1-phosphate <=> Diphosphate + UDP-glucose (R00289, EC 2.7.7.9). Catalysed by UTP--glucose-1-phosphate uridylyltransferase: PAS_chr1-3_0122.

Phosphatidylcholine (PC) biosynthesis, choline => PC (module M00090, complete in this genome):
1. Choline <=> Choline phosphate. ATP + Choline <=> ADP + Choline phosphate (R01021, EC 2.7.1.32). Catalysed by choline kinase: PAS_chr1-4_0390.
2. Choline phosphate <=> CDP-choline. CTP + Choline phosphate <=> Diphosphate + CDP-choline (R01890, EC 2.7.7.15). Catalysed by choline-phosphate cytidylyltransferase: PAS_chr2-2_0401.
3. CDP-choline <=> Phosphatidylcholine. CDP-choline + 1,2-Diacyl-sn-glycerol <=> CMP + Phosphatidylcholine (R01321, EC 2.7.8.2). Catalysed by diacylglycerol cholinephosphotransferase: PAS_chr2-2_0357.

Phosphatidylcholine (PC) biosynthesis, PE => PC (module M00091, complete in this genome):
1. Phosphatidylethanolamine <=> Phosphatidyl-N-methylethanolamine. S-Adenosyl-L-methionine + Phosphatidylethanolamine <=> S-Adenosyl-L-homocysteine + Phosphatidyl-N-methylethanolamine (R02056, EC 2.1.1.17). Catalysed by phosphatidylethanolamine/phosphatidyl-N-methylethanolamine N-methyltransferase: PAS_chr3_0859; phosphatidylethanolamine N-methyltransferase: PAS_chr1-4_0093.
2. Phosphatidyl-N-methylethanolamine <=> Phosphatidyl-N-dimethylethanolamine. S-Adenosyl-L-methionine + Phosphatidyl-N-methylethanolamine <=> S-Adenosyl-L-homocysteine + Phosphatidyl-N-dimethylethanolamine (R03424, EC 2.1.1.71). Catalysed by phosphatidylethanolamine/phosphatidyl-N-methylethanolamine N-methyltransferase: PAS_chr3_0859.
3. Phosphatidyl-N-dimethylethanolamine <=> Phosphatidylcholine. S-Adenosyl-L-methionine + Phosphatidyl-N-dimethylethanolamine <=> S-Adenosyl-L-homocysteine + Phosphatidylcholine (R01320, EC 2.1.1.71). Catalysed by phosphatidylethanolamine/phosphatidyl-N-methylethanolamine N-methyltransferase: PAS_chr3_0859.

Phosphatidylethanolamine (PE) biosynthesis, PA => PS => PE (module M00093, complete in this genome):
1. Phosphatidate <=> CDP-diacylglycerol. CTP + Phosphatidate <=> Diphosphate + CDP-diacylglycerol (R01799, EC 2.7.7.41). Catalysed by phosphatidate cytidylyltransferase: PAS_chr2-2_0044.
2. CDP-diacylglycerol <=> Phosphatidylserine. CDP-diacylglycerol + L-Serine <=> CMP + Phosphatidylserine (R01800, EC 2.7.8.8). Catalysed by CDP-diacylglycerol---serine O-phosphatidyltransferase: PAS_chr1-1_0420.
3. Phosphatidylserine <=> Phosphatidylethanolamine. Phosphatidylserine <=> Phosphatidylethanolamine + CO2 (R02055, EC 4.1.1.65). Catalysed by phosphatidylserine decarboxylase: PAS_chr1-4_0019, PAS_chr3_1127.

Arginine biosynthesis, ornithine => arginine (module M00844, complete in this genome):
1. Carbamoyl phosphate + L-Ornithine <=> L-Citrulline. Carbamoyl phosphate + L-Ornithine <=> Orthophosphate + L-Citrulline (R01398, EC 2.1.3.3). Catalysed by ornithine carbamoyltransferase: PAS_chr3_0623.
2. L-Citrulline + L-Aspartate <=> N-(L-Arginino)succinate. ATP + L-Citrulline + L-Aspartate <=> AMP + Diphosphate + N-(L-Arginino)succinate (R01954, EC 6.3.4.5). Catalysed by argininosuccinate synthase: PAS_chr3_0216.
3. N-(L-Arginino)succinate <=> L-Arginine + Fumarate. N-(L-Arginino)succinate <=> Fumarate + L-Arginine (R01086, EC 4.3.2.1). Catalysed by argininosuccinate lyase: PAS_chr1-1_0389.

GDP-Man biosynthesis, Man => GDP-Man (module M01015, complete in this genome):
1. D-Mannose <=> D-Mannose 6-phosphate. ATP + D-Mannose <=> ADP + D-Mannose 6-phosphate (R01326, EC 2.7.1.1). Catalysed by hexokinase: PAS_chr1-4_0447, PAS_chr1-4_0561, PAS_chr3_1192, PAS_chr4_0624.
2. D-Mannose 6-phosphate <=> D-Mannose 1-phosphate (R01818, EC 5.4.2.8). Catalysed by phosphomannomutase: PAS_chr2-2_0053.
3. D-Mannose 1-phosphate <=> GDP-mannose. GTP + D-Mannose 1-phosphate <=> Diphosphate + GDP-mannose (R00885, EC 2.7.7.13). Catalysed by mannose-1-phosphate guanylyltransferase: PAS_chr2-1_0093, PAS_chr3_0870.

Polyamine biosynthesis, arginine => ornithine => putrescine (module M00134, complete in this genome):
1. L-Arginine <=> L-Ornithine. L-Arginine + H2O <=> L-Ornithine + Urea (R00551, EC 3.5.3.1). Catalysed by arginase: PAS_chr2-2_0288, PAS_chr4_0684.
2. L-Ornithine <=> Putrescine. L-Ornithine <=> Putrescine + CO2 (R00670, EC 4.1.1.17). Catalysed by ornithine decarboxylase: PAS_chr3_0417.

Cysteine biosynthesis, homocysteine + serine => cysteine (module M00338, complete in this genome):
1. L-Serine + L-Homocysteine <=> L-Cystathionine. L-Serine + L-Homocysteine <=> L-Cystathionine + H2O (R01290, EC 4.2.1.22). Catalysed by cystathionine beta-synthase: PAS_chr2-2_0137.
2. L-Cystathionine <=> L-Cysteine. L-Cystathionine + H2O <=> L-Cysteine + Ammonia + 2-Oxobutanoate (R01001, EC 4.4.1.1). Catalysed by cystathionine gamma-lyase: PAS_chr1-4_0489.

Sphingosine degradation (module M00100, complete in this genome):
1. Sphingosine <=> Sphingosine 1-phosphate. Sphingosine + ATP <=> Sphingosine 1-phosphate + ADP (R01926, EC 2.7.1.91). Catalysed by sphingosine kinase: PAS_chr3_0399.
2. Sphingosine 1-phosphate <=> Ethanolamine phosphate. Sphingosine 1-phosphate <=> Ethanolamine phosphate + Hexadecenal (R06516, EC 4.1.2.27). Catalysed by sphinganine-1-phosphate aldolase: PAS_chr4_0598.

Glycogen degradation, glycogen => glucose-6P (module M00855, complete in this genome):
1. Starch <=> D-Glucose 1-phosphate. Starch + Orthophosphate <=> Amylose + D-Glucose 1-phosphate (R02111, EC 2.4.1.1). Catalysed by glycogen phosphorylase: PAS_chr2-1_0173; glycogen debranching enzyme: PAS_chr2-2_0437.
2. D-Glucose 1-phosphate <=> D-Glucose 6-phosphate (R08639, EC 5.4.2.2). Catalysed by phosphoglucomutase: PAS_chr1-4_0264, PAS_chr2-1_0771.

Lipoic acid biosynthesis, eukaryotes, octanoyl-ACP => dihydrolipoyl-H (module M00882, complete in this genome):
1. Octanoyl-[acp] <=> [Glycine cleavage system H]-N6-octanoyl-L-lysine. Octanoyl-[acp] + Glycine cleavage system H <=> [Glycine cleavage system H]-N6-octanoyl-L-lysine + Acyl-carrier protein (R12428, EC 2.3.1.181). Catalysed by lipoyl(octanoyl) transferase 2: PAS_chr1-1_0243.
2. [Glycine cleavage system H]-N6-octanoyl-L-lysine <=> Dihydrolipoylprotein. [Glycine cleavage system H]-N6-octanoyl-L-lysine + [Fe-S] cluster scaffold protein carrying a [4Fe-4S]2+ cluster + 2 S-Adenosyl-L-methionine + 2 Reduced [2Fe-2S] ferredoxin + 8 H+ <=> Dihydrolipoylprotein + [Fe-S] cluster scaffold protein + 2 Hydrogen sulfide + 4 Fe2+ + 2 L-Methionine + 2 5'-Deoxyadenosine + 2 Oxidized [2Fe-2S] ferredoxin (R12424, EC 2.8.1.8). Catalysed by lipoyl synthase: PAS_chr1-4_0425.

Lipoic acid biosynthesis, octanoyl-CoA => dihydrolipoyl-E2 (module M00884, complete in this genome):
1. Octanoyl-CoA <=> [Lipoyl-carrier protein E2]-N6-octanoyl-L-lysine. Octanoyl-CoA + Lipoyl-carrier protein E2 <=> [Lipoyl-carrier protein E2]-N6-octanoyl-L-lysine + CoA (R12431, EC 2.3.1.-). Catalysed by octanoyl-CoA:protein transferase: PAS_chr4_0691.
2. [Lipoyl-carrier protein E2]-N6-octanoyl-L-lysine <=> Enzyme N6-(dihydrolipoyl)lysine. [Lipoyl-carrier protein E2]-N6-octanoyl-L-lysine + [Fe-S] cluster scaffold protein carrying a [4Fe-4S]2+ cluster + 2 S-Adenosyl-L-methionine + 2 Reduced [2Fe-2S] ferredoxin + 8 H+ <=> Enzyme N6-(dihydrolipoyl)lysine + [Fe-S] cluster scaffold protein + 2 Hydrogen sulfide + 4 Fe2+ + 2 L-Methionine + 2 5'-Deoxyadenosine + 2 Oxidized [2Fe-2S] ferredoxin (R12423, EC 2.8.1.8). Catalysed by lipoyl synthase: PAS_chr1-4_0425.

beta-Oxidation (module M00087, partly present):
1. Palmitoyl-CoA <=> trans-Hexadec-2-enoyl-CoA. Palmitoyl-CoA + FAD <=> trans-Hexadec-2-enoyl-CoA + FADH2 (R01279, EC 1.3.3.6). Catalysed by acyl-CoA oxidase: PAS_chr1-4_0538.
2. trans-Hexadec-2-enoyl-CoA <=> (S)-3-Hydroxyhexadecanoyl-CoA. Reaction R04738. No gene is listed for this step.
3. (S)-3-Hydroxyhexadecanoyl-CoA <=> 3-Oxopalmitoyl-CoA. Reaction R04737. No gene is listed for this step.
4. 3-Oxopalmitoyl-CoA <=> Tetradecanoyl-CoA + Acetyl-CoA. Tetradecanoyl-CoA + Acetyl-CoA <=> CoA + 3-Oxopalmitoyl-CoA (R03991, EC 2.3.1.16). Catalysed by acetyl-CoA acyltransferase 1: PAS_chr2-2_0267.
5. Tetradecanoyl-CoA <=> trans-Tetradec-2-enoyl-CoA. Tetradecanoyl-CoA + FAD <=> trans-Tetradec-2-enoyl-CoA + FADH2 (R03990, EC 1.3.3.6). Catalysed by acyl-CoA oxidase: PAS_chr1-4_0538.
6. trans-Tetradec-2-enoyl-CoA <=> (S)-3-Hydroxytetradecanoyl-CoA. Reaction R04740. No gene is listed for this step.
7. (S)-3-Hydroxytetradecanoyl-CoA <=> 3-Oxotetradecanoyl-CoA. Reaction R04739. No gene is listed for this step.
8. 3-Oxotetradecanoyl-CoA <=> Lauroyl-CoA + Acetyl-CoA. Lauroyl-CoA + Acetyl-CoA <=> CoA + 3-Oxotetradecanoyl-CoA (R03858, EC 2.3.1.16). Catalysed by acetyl-CoA acyltransferase 1: PAS_chr2-2_0267.
9. Lauroyl-CoA <=> 2-trans-Dodecenoyl-CoA. Lauroyl-CoA + FAD <=> 2-trans-Dodecenoyl-CoA + FADH2 (R03857, EC 1.3.3.6). Catalysed by acyl-CoA oxidase: PAS_chr1-4_0538.
10. 2-trans-Dodecenoyl-CoA <=> (S)-3-Hydroxydodecanoyl-CoA. Reaction R04170. No gene is listed for this step.
11. (S)-3-Hydroxydodecanoyl-CoA <=> 3-Oxododecanoyl-CoA. Reaction R04741. No gene is listed for this step.
12. 3-Oxododecanoyl-CoA <=> Decanoyl-CoA + Acetyl-CoA. Decanoyl-CoA + Acetyl-CoA <=> CoA + 3-Oxododecanoyl-CoA (R04742, EC 2.3.1.16). Catalysed by acetyl-CoA acyltransferase 1: PAS_chr2-2_0267.
13. Decanoyl-CoA <=> trans-Dec-2-enoyl-CoA. Decanoyl-CoA + FAD <=> trans-Dec-2-enoyl-CoA + FADH2 (R04754, EC 1.3.3.6). Catalysed by acyl-CoA oxidase: PAS_chr1-4_0538.
14. trans-Dec-2-enoyl-CoA <=> (S)-Hydroxydecanoyl-CoA. Reaction R04744. No gene is listed for this step.
15. (S)-Hydroxydecanoyl-CoA <=> 3-Oxodecanoyl-CoA. Reaction R04743. No gene is listed for this step.
16. 3-Oxodecanoyl-CoA <=> Octanoyl-CoA + Acetyl-CoA. Octanoyl-CoA + Acetyl-CoA <=> CoA + 3-Oxodecanoyl-CoA (R03778, EC 2.3.1.16). Catalysed by acetyl-CoA acyltransferase 1: PAS_chr2-2_0267.
17. Octanoyl-CoA <=> trans-Oct-2-enoyl-CoA. Octanoyl-CoA + FAD <=> trans-Oct-2-enoyl-CoA + FADH2 (R03777, EC 1.3.3.6). Catalysed by acyl-CoA oxidase: PAS_chr1-4_0538.
